Pseudomonas_E_iridis_S35_bc30_testmultiplegenomes (TheMEMOLab/SalmonMicrobialGenomeAtlas_SMGA), a genome-scale metabolic model of an organism or community that the file does not name: subsystems with one or two reactions
The model file names no subsystems; reactions are grouped by the subsystem or pathway that their identifiers have in BiGG, VMH, KEGG or MetaCyc, so a group may be only a fragment of its pathway.

1. diphosphate phosphohydrolase, EC 3.6.1.1
   H2O + Diphosphate → H+ + 2 Phosphate  (cytosol)
   Genes: Pseudomonas_E_iridis_S35_bc30__testmultiplegenomes.RAST.CDS.491
Subsystem: (aminomethyl)phosphonate degradation

1. putrescine putrescine 4 aminobutyltransferase ammonia forming, EC 2.5.1.44
   2 Putrescine ⇌ Ammonium + Sym-Homospermidine  (cytosol)
   Genes: Pseudomonas_E_iridis_S35_bc30__testmultiplegenomes.RAST.CDS.1348
Subsystem: Tropane, piperidine and pyridine alkaloid biosynthesis

1. Fe2 plus NAD plus oxidoreductase, EC 1.16.1.7
   H+ + 2 Fe2+ + Nicotinamide adenine dinucleotide ⇌ 2 Iron (Fe3+) + Nicotinamide adenine dinucleotide - reduced  (cytosol)
   Genes: unknown gene
Subsystem: iron reduction and absorption

1. pyruvate NAD plus 2 oxidoreductase CoA acetylating, EC 1.2.1.-, 1.2.1.M10, 1.2.4.1
   Pyruvate + Nicotinamide adenine dinucleotide + Coenzyme A → CO2 + Nicotinamide adenine dinucleotide - reduced + Acetyl-CoA  (cytosol)
   Genes: Pseudomonas_E_iridis_S35_bc30__testmultiplegenomes.RAST.CDS.5602 or Pseudomonas_E_iridis_S35_bc30__testmultiplegenomes.RAST.CDS.5052 or Pseudomonas_E_iridis_S35_bc30__testmultiplegenomes.RAST.CDS.5053
Subsystem: pyruvate fermentation to acetate and lactate I

1. acetyl CoA phosphate acetyltransferase, EC 2.3.1.8
   Phosphate + Acetyl-CoA ⇌ Coenzyme A + Acetyl phosphate  (cytosol)
   Genes: Pseudomonas_E_iridis_S35_bc30__testmultiplegenomes.RAST.CDS.4622
Subsystem: Taurine and hypotaurine metabolism

1. superoxide superoxide oxidoreductase, EC 1.15.1.1
   O2 + Hydrogen peroxide → 2 H+ + 2 Superoxide anion  (cytosol)
   Genes: Pseudomonas_E_iridis_S35_bc30__testmultiplegenomes.RAST.CDS.4652 or Pseudomonas_E_iridis_S35_bc30__testmultiplegenomes.RAST.CDS.2038 or Pseudomonas_E_iridis_S35_bc30__testmultiplegenomes.RAST.CDS.1025
Subsystem: superoxide radicals degradation

1. alanine racemase, EC 5.1.1.1
   L-Alanine ⇌ D-Alanine  (cytosol)
   Genes: Pseudomonas_E_iridis_S35_bc30__testmultiplegenomes.RAST.CDS.5753 or Pseudomonas_E_iridis_S35_bc30__testmultiplegenomes.RAST.CDS.2840
2. D alanine D alanine ligase ADP forming, EC 6.3.2.4
   ATP + 2 D-Alanine → H+ + ADP + Phosphate + D-Alanyl-D-alanine  (cytosol)
   Genes: Pseudomonas_E_iridis_S35_bc30__testmultiplegenomes.RAST.CDS.817
Subsystem: D-Alanine metabolism

1. Succinate acceptor oxidoreductase, EC 1.3.99.1
   H+ + Flavin adenine dinucleotide oxidized + Succinate → Fumarate + Flavin adenine dinucleotide reduced  (cytosol)
   Genes: Pseudomonas_E_iridis_S35_bc30__testmultiplegenomes.RAST.CDS.3884 or Pseudomonas_E_iridis_S35_bc30__testmultiplegenomes.RAST.CDS.3885
2. propanoyl CoA NADP plus 2 oxidoreductase, EC 1.3.1.-, 1.3.1.84
   Nicotinamide adenine dinucleotide phosphate - reduced + Propenoyl-CoA ⇌ Nicotinamide adenine dinucleotide phosphate + Propanoyl-CoA  (cytosol)
   Genes: Pseudomonas_E_iridis_S35_bc30__testmultiplegenomes.RAST.CDS.2414
Subsystem: Carbon fixation pathways in prokaryotes

1. Formaldehyde NAD plus oxidoreductase, EC 1.2.1.46
   H2O + Nicotinamide adenine dinucleotide + Formaldehyde ⇌ 2 H+ + Nicotinamide adenine dinucleotide - reduced + Formate  (cytosol)
   Genes: Pseudomonas_E_iridis_S35_bc30__testmultiplegenomes.RAST.CDS.277
Subsystem: Chloroalkane and chloroalkene degradation

1. 2 Aminoethylphosphonate pyruvate aminotransferase, EC 2.6.1.37
   Pyruvate + 2 Aminoethyl phosphonate ⇌ L-Alanine + ppaca  (cytosol)
   Genes: Pseudomonas_E_iridis_S35_bc30__testmultiplegenomes.RAST.CDS.1889
2. 2 Phosphonoacetaldehyde phosphonohydrolase, EC 3.11.1.1
   H2O + ppaca → H+ + Phosphate + Acetaldehyde  (cytosol)
   Genes: Pseudomonas_E_iridis_S35_bc30__testmultiplegenomes.RAST.CDS.2219 or Pseudomonas_E_iridis_S35_bc30__testmultiplegenomes.RAST.CDS.1888
Subsystem: Phosphonate and phosphinate metabolism

1. D glucose 6 phosphate NADP plus 1 oxidoreductase, EC 1.1.1.363, 1.1.1.49
   Nicotinamide adenine dinucleotide phosphate + D-Glucose 6-phosphate → H+ + Nicotinamide adenine dinucleotide phosphate - reduced + 6-phospho-D-glucono-1,5-lactone  (cytosol)
   Genes: Pseudomonas_E_iridis_S35_bc30__testmultiplegenomes.RAST.CDS.1161 or Pseudomonas_E_iridis_S35_bc30__testmultiplegenomes.RAST.CDS.2757
Subsystem: pentose phosphate pathway (oxidative branch) I

1. Phosphoenolpyruvate glycerone phosphotransferase, EC 2.7.1.121
   Phosphoenolpyruvate + Dihydroxyacetone ⇌ Pyruvate + Dihydroxyacetone phosphate  (cytosol)
   Genes: Pseudomonas_E_iridis_S35_bc30__testmultiplegenomes.RAST.CDS.918 or Pseudomonas_E_iridis_S35_bc30__testmultiplegenomes.RAST.CDS.4711 or Pseudomonas_E_iridis_S35_bc30__testmultiplegenomes.RAST.CDS.4486
Subsystem: glycerol degradation V

1. Choline sulfate sulfohydrolase, EC 3.1.6.6
   H2O + Choline sulfate → H+ + Sulfate + Choline  (cytosol)
   Genes: Pseudomonas_E_iridis_S35_bc30__testmultiplegenomes.RAST.CDS.5478
Subsystem: choline-O-sulfate degradation

1. D Fructose 6 phosphate D glyceraldehyde 3 phosphate glycolaldehyde transferase, EC 2.2.1.1
   D-Fructose 6-phosphate + Glyceraldehyde 3-phosphate ⇌ D-Xylulose 5-phosphate + D-Erythrose 4-phosphate  (cytosol)
   Genes: Pseudomonas_E_iridis_S35_bc30__testmultiplegenomes.RAST.CDS.213
2. Sedoheptulose 1 7 bisphosphate D glyceraldehyde 3 phosphate lyase, EC 4.1.2.-, 4.1.2.13
   Sedoheptulose 1,7-bisphosphate ⇌ Dihydroxyacetone phosphate + D-Erythrose 4-phosphate  (cytosol)
   Genes: Pseudomonas_E_iridis_S35_bc30__testmultiplegenomes.RAST.CDS.219
Subsystem: Carbon fixation in photosynthetic organisms

1. 1D myo Inositol 1 phosphate phosphohydrolase, EC 3.1.3.25
   H2O + 1D-myo-Inositol 1-phosphate → Phosphate + Myo-Inositol  (cytosol)
   Genes: Pseudomonas_E_iridis_S35_bc30__testmultiplegenomes.RAST.CDS.881
2. 1D myo Inositol 4 phosphate phosphohydrolase, EC 3.1.3.25
   H2O + 1D-myo-Inositol 4-phosphate → Phosphate + Myo-Inositol  (cytosol)
   Genes: Pseudomonas_E_iridis_S35_bc30__testmultiplegenomes.RAST.CDS.881
Subsystem: Inositol phosphate metabolism

1. Acetoacetate CoA ligase AMP forming, EC 6.2.1.16
   ATP + Coenzyme A + Acetoacetate → H+ + Diphosphate + AMP + Acetoacetyl-CoA  (cytosol)
   Genes: ((Pseudomonas_E_iridis_S35_bc30__testmultiplegenomes.RAST.CDS.1171 or Pseudomonas_E_iridis_S35_bc30__testmultiplegenomes.RAST.CDS.2123 or Pseudomonas_E_iridis_S35_bc30__testmultiplegenomes.RAST.CDS.1170 or Pseudomonas_E_iridis_S35_bc30__testmultiplegenomes.RAST.CDS.2609 or Pseudomonas_E_iridis_S35_bc30__testmultiplegenomes.RAST.CDS.1329) and Pseudomonas_E_iridis_S35_bc30__testmultiplegenomes.RAST.CDS.1913) or Pseudomonas_E_iridis_S35_bc30__testmultiplegenomes.RAST.CDS.2381
Subsystem: Butanoate metabolism

1. 4 fumarylacetoacetate fumarylhydrolase, EC 3.7.1.2
   H+ + Fumarate + Acetoacetate ⇌ H2O + 4 Fumarylacetoacetate  (cytosol)
   Genes: Pseudomonas_E_iridis_S35_bc30__testmultiplegenomes.RAST.CDS.4592 or Pseudomonas_E_iridis_S35_bc30__testmultiplegenomes.RAST.CDS.87
2. Homogentisate oxygen 1 2 oxidoreductase decyclizing, EC 1.13.11.5
   O2 + Homogentisate → H+ + 4 Maleylacetoacetate  (cytosol)
   Genes: Pseudomonas_E_iridis_S35_bc30__testmultiplegenomes.RAST.CDS.4593
Subsystem: Tyrosine metabolism

1. D arabinose 5 phosphate aldose ketose isomerase, EC 5.3.1.13
   D-Arabinose 5-phosphate ⇌ D-Ribulose 5-phosphate  (cytosol)
   Genes: Pseudomonas_E_iridis_S35_bc30__testmultiplegenomes.RAST.CDS.4641
Subsystem: superpathway of (Kdo)2-lipid A biosynthesis

1. Spermidine putrescine 4 aminobutyltransferase propane 1 3 diamine forming, EC 2.5.1.44, 2.5.1.45
   Putrescine + Spermidine ⇌ Sym-Homospermidine + 1 3 Diaminopropane  (cytosol)
   Genes: Pseudomonas_E_iridis_S35_bc30__testmultiplegenomes.RAST.CDS.1348
Subsystem: homospermidine biosynthesis

1. Cyclohexanone NADPH oxygen oxidoreductase 6 hydroxylating 1 2 lactonizing, EC 1.14.13.22
   H+ + O2 + Nicotinamide adenine dinucleotide phosphate - reduced + chxn → H2O + Nicotinamide adenine dinucleotide phosphate + h6lactn  (cytosol)
   Genes: Pseudomonas_E_iridis_S35_bc30__testmultiplegenomes.RAST.CDS.3263
2. epsilon Caprolactone lactonohydrolase, EC 3.1.1.-, 3.1.1.17
   H2O + h6lactn ⇌ H+ + 6hdxyhxnt  (cytosol)
   Genes: Pseudomonas_E_iridis_S35_bc30__testmultiplegenomes.RAST.CDS.3174 or Pseudomonas_E_iridis_S35_bc30__testmultiplegenomes.RAST.CDS.2665
Subsystem: Caprolactam degradation

1. L Aspartate 4 semialdehyde hydro lyase adding pyruvate and cyclizing, EC 4.2.1.52
   Pyruvate + L-Aspartate 4-semialdehyde → 2 H2O + H+ + 2,3-Dihydrodipicolinate  (cytosol)
   Genes: Pseudomonas_E_iridis_S35_bc30__testmultiplegenomes.RAST.CDS.4129
Subsystem: L-lysine biosynthesis I

1. Carnitine NAD plus 3 oxidoreductase, EC 1.1.1.108
   Nicotinamide adenine dinucleotide + L-Carnitine ⇌ H+ + Nicotinamide adenine dinucleotide - reduced + 3dhcrntn  (cytosol)
   Genes: Pseudomonas_E_iridis_S35_bc30__testmultiplegenomes.RAST.CDS.248
Subsystem: L-carnitine degradation II

1. 4 Nitrophenyl phosphate phosphohydrolase, EC 3.1.3.1, 3.1.3.2, 3.1.3.41
   H2O + 4-nitrophenyl phosphate(2-) → Phosphate + 4-Nitrophenol  (cytosol)
   Genes: Pseudomonas_E_iridis_S35_bc30__testmultiplegenomes.RAST.CDS.509
2. Acylamide aminohydrolase, EC 3.5.1.4
   H2O + bzam → Ammonium + Benzoate  (cytosol)
   Genes: Pseudomonas_E_iridis_S35_bc30__testmultiplegenomes.RAST.CDS.903 or Pseudomonas_E_iridis_S35_bc30__testmultiplegenomes.RAST.CDS.323
Subsystem: Aminobenzoate degradation

1. Isochorismate pyruvate hydrolase, EC 3.3.2.1
   H2O + Isochorismate → Pyruvate + 2,3-Dihydro-2,3-dihydroxybenzoate  (cytosol)
   Genes: Pseudomonas_E_iridis_S35_bc30__testmultiplegenomes.RAST.CDS.443 or Pseudomonas_E_iridis_S35_bc30__testmultiplegenomes.RAST.CDS.2193 or Pseudomonas_E_iridis_S35_bc30__testmultiplegenomes.RAST.CDS.3254 or Pseudomonas_E_iridis_S35_bc30__testmultiplegenomes.RAST.CDS.4266 or Pseudomonas_E_iridis_S35_bc30__testmultiplegenomes.RAST.CDS.2007 or Pseudomonas_E_iridis_S35_bc30__testmultiplegenomes.RAST.CDS.3766 or Pseudomonas_E_iridis_S35_bc30__testmultiplegenomes.RAST.CDS.2086
Subsystem: Biosynthesis of siderophore group nonribosomal peptides

1. ATP selenide water phosphotransferase, EC 2.7.9.3
   ATP + H2O + Selenide → 2 H+ + Phosphate + AMP + Selenophosphate  (cytosol)
   Genes: Pseudomonas_E_iridis_S35_bc30__testmultiplegenomes.RAST.CDS.1816
Subsystem: Selenocompound metabolism

1. 5 Glutamyl peptide amino acid 5 glutamyltransferase, EC 2.3.2.2
   L-Glutamate + L-3-Cyanoalanine ⇌ H2O + Gamma-Glutamyl-beta-cyanoalanine  (cytosol)
   Genes: Pseudomonas_E_iridis_S35_bc30__testmultiplegenomes.RAST.CDS.723 or Pseudomonas_E_iridis_S35_bc30__testmultiplegenomes.RAST.CDS.2006
Subsystem: Cyanoamino acid metabolism

1. R05551, EC 3.5.1.4
   H2O + Acrylamide → Ammonium + Acrylic acid  (cytosol)
   Genes: Pseudomonas_E_iridis_S35_bc30__testmultiplegenomes.RAST.CDS.323 or Pseudomonas_E_iridis_S35_bc30__testmultiplegenomes.RAST.CDS.903
Subsystem: Styrene degradation

1. Farnesyl diphosphate Isopentenyl diphosphate farnesyl cistransferase, EC 2.5.1.-
   Isopentenyl diphosphate + Farnesyl diphosphate → H+ + Diphosphate + Trans,trans,cis-Geranylgeranyl diphosphate  (cytosol)
   Genes: Pseudomonas_E_iridis_S35_bc30__testmultiplegenomes.RAST.CDS.4383
Subsystem: rubber biosynthesis

1. FMNH2 NADP plus oxidoreductase, EC 1.5.1.-, 1.5.1.29, 1.5.1.38
   2 H+ + Nicotinamide adenine dinucleotide phosphate - reduced + FMN → Nicotinamide adenine dinucleotide phosphate + Reduced FMN  (cytosol)
   Genes: Pseudomonas_E_iridis_S35_bc30__testmultiplegenomes.RAST.CDS.61
Subsystem: Butirosin and neomycin biosynthesis

1. glycinamide ribonucleotide transformylase, EC 2.1.2.-
   ATP + Formate + N1-(5-Phospho-D-ribosyl)glycinamide → H+ + ADP + Phosphate + N2-Formyl-N1-(5-phospho-D-ribosyl)glycinamide  (cytosol)
   Genes: Pseudomonas_E_iridis_S35_bc30__testmultiplegenomes.RAST.CDS.4476
Subsystem: superpathway of purine nucleotides de novo biosynthesis II

1. S hydroxymethylglutathione NADP plus oxidoreductase, EC 1.1.1.284
   Nicotinamide adenine dinucleotide phosphate + Hydroxymethylglutathione ⇌ H+ + Nicotinamide adenine dinucleotide phosphate - reduced + S-Formylglutathione  (cytosol)
   Genes: Pseudomonas_E_iridis_S35_bc30__testmultiplegenomes.RAST.CDS.4361
Subsystem: formaldehyde oxidation II (glutathione-dependent)

1. RXN0 1683cemaizeexpGLYCEROL
   Glycerol [cytosol] ⇌ Glycerol [extracellular space]
   Genes: Pseudomonas_E_iridis_S35_bc30__testmultiplegenomes.RAST.CDS.976
Subsystem: glycerol degradation I

1. acyl coenzyme A ligase, EC 6.2.1.3
   ATP + Coenzyme A + Tetradecanoate (n-C14:0) → H+ + Diphosphate + AMP + Tetradecanoyl-CoA (n-C14:0CoA)  (cytosol)
   Genes: Pseudomonas_E_iridis_S35_bc30__testmultiplegenomes.RAST.CDS.1171 or Pseudomonas_E_iridis_S35_bc30__testmultiplegenomes.RAST.CDS.2123 or Pseudomonas_E_iridis_S35_bc30__testmultiplegenomes.RAST.CDS.1170 or Pseudomonas_E_iridis_S35_bc30__testmultiplegenomes.RAST.CDS.1329 or Pseudomonas_E_iridis_S35_bc30__testmultiplegenomes.RAST.CDS.2609
2. acyl coenzyme A ligase, EC 6.2.1.3
   ATP + Coenzyme A + Octadecanoate (n-C18:0) → H+ + Diphosphate + AMP + Stearoyl-CoA (n-C18:0CoA)  (cytosol)
   Genes: Pseudomonas_E_iridis_S35_bc30__testmultiplegenomes.RAST.CDS.1171 or Pseudomonas_E_iridis_S35_bc30__testmultiplegenomes.RAST.CDS.1170 or Pseudomonas_E_iridis_S35_bc30__testmultiplegenomes.RAST.CDS.2123 or Pseudomonas_E_iridis_S35_bc30__testmultiplegenomes.RAST.CDS.2609 or Pseudomonas_E_iridis_S35_bc30__testmultiplegenomes.RAST.CDS.1329
Subsystem: long-chain fatty acid activation

1. ATP lipoate adenylyltransferase, EC 2.7.7.63
   ATP + Lipoate → Diphosphate + Lipoyl-AMP(1-)  (cytosol)
   Genes: Pseudomonas_E_iridis_S35_bc30__testmultiplegenomes.RAST.CDS.370
2. ATP lipoate adenylyltransferase, EC 2.7.7.63
   ATP + Lipoate → Diphosphate + Lipoyl-AMP(1-)  (cytosol)
   Genes: Pseudomonas_E_iridis_S35_bc30__testmultiplegenomes.RAST.CDS.370
Subsystem: Lipoic acid metabolism

1. 3 hydroxy 3 4 methylpent 3 en 1 ylglutaryl CoA acetate lyase 7 methyl 3 oxooct 6 enoyl CoA forming, EC 4.1.3.26, 4.1.3.4
   3hgcoa ⇌ Acetate + 7moonlcoa  (cytosol)
   Genes: Pseudomonas_E_iridis_S35_bc30__testmultiplegenomes.RAST.CDS.1915
Subsystem: Geraniol degradation

1. acyl acyl carrier protein synthetase n C10 0, EC 6.2.1.20
   ATP + ACP + Decanoate (n-C10:0) → H+ + Diphosphate + AMP + Decanoyl-ACP (n-C10:0ACP)  (cytosol)
   Genes: Pseudomonas_E_iridis_S35_bc30__testmultiplegenomes.RAST.CDS.3830 or (Pseudomonas_E_iridis_S35_bc30__testmultiplegenomes.RAST.CDS.1385 or Pseudomonas_E_iridis_S35_bc30__testmultiplegenomes.RAST.CDS.5082 or Pseudomonas_E_iridis_S35_bc30__testmultiplegenomes.RAST.CDS.5081)
Subsystem: 9-decynoate biosynthesis

1. UDP N acetyl D glucosamine undecaprenyl phosphate N acetyl D glucosamine phosphotransferase, EC 2.7.8.33
   UDP-N-acetyl-D-glucosamine + Undecaprenyl phosphate ⇌ UMP + Undecaprenyl diphospho N-acetyl-glucosamine  (cytosol)
   Genes: Pseudomonas_E_iridis_S35_bc30__testmultiplegenomes.RAST.CDS.1484
Subsystem: enterobacterial common antigen biosynthesis

1. F1 ATPase, EC 3.6.3.14, 7.1.2.2
   ADP [cytosol] + Phosphate [cytosol] + 4 H+ [extracellular space] ⇌ ATP [cytosol] + H2O [cytosol] + 3 H+ [cytosol]
   Genes: Pseudomonas_E_iridis_S35_bc30__testmultiplegenomes.RAST.CDS.5524 or Pseudomonas_E_iridis_S35_bc30__testmultiplegenomes.RAST.CDS.5523 or (Pseudomonas_E_iridis_S35_bc30__testmultiplegenomes.RAST.CDS.5528 and Pseudomonas_E_iridis_S35_bc30__testmultiplegenomes.RAST.CDS.5525 and Pseudomonas_E_iridis_S35_bc30__testmultiplegenomes.RAST.CDS.5529 and Pseudomonas_E_iridis_S35_bc30__testmultiplegenomes.RAST.CDS.5526 and Pseudomonas_E_iridis_S35_bc30__testmultiplegenomes.RAST.CDS.5527 and Pseudomonas_E_iridis_S35_bc30__testmultiplegenomes.RAST.CDS.5521) or Pseudomonas_E_iridis_S35_bc30__testmultiplegenomes.RAST.CDS.5522
Subsystem: ATP biosynthesis

1. S dihydroorotate quinone oxidoreductase, EC 1.3.3.1, 1.3.5.2
   dhor_S + Ubiquinone-8 → Orotate + Ubiquinol-8  (cytosol)
   Genes: Pseudomonas_E_iridis_S35_bc30__testmultiplegenomes.RAST.CDS.3674
Subsystem: superpathway of histidine, purine, and pyrimidine biosynthesis

1. 5 dehydro D gluconate NADP plus 2 oxidoreductase, EC 1.1.1.-, 1.1.1.215
   H+ + Nicotinamide adenine dinucleotide phosphate - reduced + 2,5-diketo-D-gluconate ⇌ Nicotinamide adenine dinucleotide phosphate + 5-Dehydro-D-gluconate  (cytosol)
   Genes: Pseudomonas_E_iridis_S35_bc30__testmultiplegenomes.RAST.CDS.4565
Subsystem: ketogluconate metabolism

1. lauroyl CoA hydrolase, EC 3.1.2.2
   H2O + Dodecanoyl-CoA (n-C12:0CoA) → H+ + Coenzyme A + Dodecanoate (n-C12:0)  (cytosol)
   Genes: Pseudomonas_E_iridis_S35_bc30__testmultiplegenomes.RAST.CDS.571
Subsystem: sporopollenin precursors biosynthesis

1. Stearoyl CoA hydrolase, EC 3.1.2.2
   H2O + Stearoyl-CoA (n-C18:0CoA) → H+ + Coenzyme A + Octadecanoate (n-C18:0)  (cytosol)
   Genes: Pseudomonas_E_iridis_S35_bc30__testmultiplegenomes.RAST.CDS.571
Subsystem: Biosynthesis of unsaturated fatty acids

1. sn glycerol 3 phosphate ubiquinone 8 oxidoreductase, EC 1.1.5.3, 1.1.99.5
   Glycerol 3-phosphate + Ubiquinone-8 → Dihydroxyacetone phosphate + Ubiquinol-8  (cytosol)
   Genes: Pseudomonas_E_iridis_S35_bc30__testmultiplegenomes.RAST.CDS.973 or Pseudomonas_E_iridis_S35_bc30__testmultiplegenomes.RAST.CDS.4771
2. anaerobic glycerol 3 phosphate dehydrogenase, EC 1.1.5.3, 1.1.99.5
   Glycerol 3-phosphate + 2-Demethylmenaquinone 8 → Dihydroxyacetone phosphate + 2-Demethylmenaquinol 8  (cytosol)
   Genes: Pseudomonas_E_iridis_S35_bc30__testmultiplegenomes.RAST.CDS.973 or Pseudomonas_E_iridis_S35_bc30__testmultiplegenomes.RAST.CDS.4771
Subsystem: glycerol-3-phosphate to cytochrome bo oxidase electron transfer

1. RXN0 5118c, EC 2.4.-.-
   3 H+ + ADP-L-glycero-D-manno-heptose + KDO(2)-lipid (A) ⇌ ADP + Heptosyl-kdo2-lipidA  (cytosol)
   Genes: Pseudomonas_E_iridis_S35_bc30__testmultiplegenomes.RAST.CDS.5046
2. RXN0 5061c, EC 2.-.-.-
   ADP-L-glycero-D-manno-heptose + Heptosyl-kdo2-lipidA ⇌ ADP + Heptosyl-heptosyl-kdo2-lipidA  (cytosol)
   Genes: Pseudomonas_E_iridis_S35_bc30__testmultiplegenomes.RAST.CDS.5047
Subsystem: Lipid A-core biosynthesis (E. coli K-12)

1. DLACTDEHYDROGFAD RXNcmetaexpCPD 9956, EC 1.1.-.-, 1.1.2.4, 1.1.5.-
   D-Lactate + Ubiquinone-8 → Pyruvate + Ubiquinol-8  (cytosol)
   Genes: Pseudomonas_E_iridis_S35_bc30__testmultiplegenomes.RAST.CDS.1310
Subsystem: superpathway of methylglyoxal degradation

1. FAD dependent malate dehydrogenase, EC 1.1.5.4, 1.1.99.16
   L-Malate + Ubiquinone-8 → Oxaloacetate + Ubiquinol-8  (cytosol)
   Genes: Pseudomonas_E_iridis_S35_bc30__testmultiplegenomes.RAST.CDS.761 or Pseudomonas_E_iridis_S35_bc30__testmultiplegenomes.RAST.CDS.2041
Subsystem: TCA cycle VII (acetate-producers)

1. dihydronicotinamide adenine dinucleotide coenzyme Q reductase, EC 1.6.5.2, 1.6.5.3, 1.6.5.9
   H+ + Nicotinamide adenine dinucleotide - reduced + Ubiquinone-8 → Nicotinamide adenine dinucleotide + Ubiquinol-8  (cytosol)
   Genes: Pseudomonas_E_iridis_S35_bc30__testmultiplegenomes.RAST.CDS.654 or (Pseudomonas_E_iridis_S35_bc30__testmultiplegenomes.RAST.CDS.5483 or Pseudomonas_E_iridis_S35_bc30__testmultiplegenomes.RAST.CDS.2516 or Pseudomonas_E_iridis_S35_bc30__testmultiplegenomes.RAST.CDS.5484 or Pseudomonas_E_iridis_S35_bc30__testmultiplegenomes.RAST.CDS.3812 or Pseudomonas_E_iridis_S35_bc30__testmultiplegenomes.RAST.CDS.3361) or (Pseudomonas_E_iridis_S35_bc30__testmultiplegenomes.RAST.CDS.3491 or Pseudomonas_E_iridis_S35_bc30__testmultiplegenomes.RAST.CDS.3645)
2. fumarate reductase complex ie FRD involved in anaerobic respiration repressed in aerobic respiration, EC 1.3.5.1, 1.3.99.1
   Succinate + Ubiquinone-8 → Fumarate + Ubiquinol-8  (cytosol)
   Genes: (Pseudomonas_E_iridis_S35_bc30__testmultiplegenomes.RAST.CDS.3885 and Pseudomonas_E_iridis_S35_bc30__testmultiplegenomes.RAST.CDS.3884) or Pseudomonas_E_iridis_S35_bc30__testmultiplegenomes.RAST.CDS.3882 or Pseudomonas_E_iridis_S35_bc30__testmultiplegenomes.RAST.CDS.3883
Subsystem: aerobic respiration I (cytochrome c)

1. acyl CoA sn glycerol 3 phosphate 1 O acyltransferase, EC 2.3.1.15
   Glycerol 3-phosphate + Stearoyl-CoA (n-C18:0CoA) → Coenzyme A + 1-octadecanoyl-sn-glycerol 3-phosphate  (cytosol)
   Genes: Pseudomonas_E_iridis_S35_bc30__testmultiplegenomes.RAST.CDS.4405
Subsystem: superpathway of phospholipid biosynthesis I (bacteria)

1. RXN 3341c, EC 1.1.1.343, 1.1.1.44
   Nicotinamide adenine dinucleotide + 6-Phospho-D-gluconate → CO2 + Nicotinamide adenine dinucleotide - reduced + D-Ribulose 5-phosphate  (cytosol)
   Genes: Pseudomonas_E_iridis_S35_bc30__testmultiplegenomes.RAST.CDS.2758
Subsystem: heterolactic fermentation

1. S methyl 5 thioadenosine amidohydrolase, EC 3.5.4.31
   H2O + H+ + 5-Methylthioadenosine → Ammonium + 5'-Deoxy-5'-methylthioinosine  (cytosol)
   Genes: Pseudomonas_E_iridis_S35_bc30__testmultiplegenomes.RAST.CDS.1467
2. S methyl 5 thioinosine phosphate S methyl 5 thio alpha D ribosyl transferase, EC 2.4.2.44
   Phosphate + 5'-Deoxy-5'-methylthioinosine ⇌ Hypoxanthine + 5-Methylthio-5-deoxy-D-ribose 1-phosphate  (cytosol)
   Genes: Pseudomonas_E_iridis_S35_bc30__testmultiplegenomes.RAST.CDS.1666
Subsystem: S-methyl-5'-thioadenosine degradation III

1. thiamin phosphate synthase, EC 2.5.1.3
   2 H+ + 2-Methyl-4-amino-5-hydroxymethylpyrimidine diphosphate + 2-[(2R,5Z)-2-Carboxy-4-methylthiazol-5(2H)-ylidene]ethyl phosphate → Diphosphate + CO2 + Thiamin monophosphate  (cytosol)
   Genes: Pseudomonas_E_iridis_S35_bc30__testmultiplegenomes.RAST.CDS.544
Subsystem: thiamine diphosphate biosynthesis I (E. coli)

1. octanoyl GcvH transferase, EC 2.3.1.181
   Octanoyl-ACP (n-C8:0ACP) + Gcv-H ⇌ H+ + ACP + N(6)-octanoyl-L-lysine residue  (cytosol)
   Genes: Pseudomonas_E_iridis_S35_bc30__testmultiplegenomes.RAST.CDS.524
Subsystem: lipoate biosynthesis and incorporation III (Bacillus)

1. RXN 8243c
   Hydrogen peroxide + 6-Amino-2-oxohexanoate → H2O + CO2 + 5-Aminopentanoate  (cytosol)
   Genes: unknown gene
Subsystem: L-lysine degradation VII

1. ATP ThiS adenylyltransferase, EC 2.7.7.73, 2.7.7.M15
   Diphosphate + Adenylated-ThiS-Proteins → ATP + C-terminal Gly-Gly residue  (cytosol)
   Genes: Pseudomonas_E_iridis_S35_bc30__testmultiplegenomes.RAST.CDS.2869
2. thiazole synthase, EC 2.8.1.10
   2 H2O + H+ + 2-[(2R,5Z)-2-Carboxy-4-methylthiazol-5(2H)-ylidene]ethyl phosphate + C-terminal Gly-Gly residue → 1-deoxy-D-xylulose 5-phosphate + imogly + C-terminal Gly-NH-CH(2)-C(O)SH residue  (cytosol)
   Genes: Pseudomonas_E_iridis_S35_bc30__testmultiplegenomes.RAST.CDS.146
Subsystem: thiazole biosynthesis II (aerobic bacteria)

1. MobA, EC 2.7.7.77
   GTP + Mo-molybdopterin ⇌ Diphosphate + MGD  (cytosol)
   Genes: Pseudomonas_E_iridis_S35_bc30__testmultiplegenomes.RAST.CDS.1579
Subsystem: guanylyl molybdenum cofactor biosynthesis

1. maltodextrin phosphorylase, EC 2.4.1.1
   Phosphate + Maltotetraose → D-Glucose 1-phosphate + Maltotriose  (cytosol)
   Genes: Pseudomonas_E_iridis_S35_bc30__testmultiplegenomes.RAST.CDS.5177
Subsystem: glycogen degradation I

1. molybdenum cofactor cytidylyltransferase, EC 2.7.7.76
   CTP + Mo-molybdopterin ⇌ Diphosphate + MCD  (cytosol)
   Genes: Pseudomonas_E_iridis_S35_bc30__testmultiplegenomes.RAST.CDS.1373 or Pseudomonas_E_iridis_S35_bc30__testmultiplegenomes.RAST.CDS.3481
Subsystem: cytidylyl molybdenum cofactor biosynthesis

1. L lysine 8 amino 7 oxononanoate aminotransferase, EC 2.6.1.105
   L-Lysine + 8-Amino-7-oxononanoate ⇌ 7,8-Diaminononanoate + L 2 Aminoadipate 6 semialdehyde  (cytosol)
   Genes: Pseudomonas_E_iridis_S35_bc30__testmultiplegenomes.RAST.CDS.188
Subsystem: biotin biosynthesis II

1. R_rxn41683
   H+ + Mo-molybdopterin + M02488 ⇌ H2O + bis(molybdenum cofactor)  (cytosol)
   Genes: Pseudomonas_E_iridis_S35_bc30__testmultiplegenomes.RAST.CDS.1579
2. R_rxn44539, EC 2.7.7.77
   2 GTP + bis(molybdenum cofactor) ⇌ 2 Diphosphate + bis(guanylyl molybdopterin) cofactor  (cytosol)
   Genes: Pseudomonas_E_iridis_S35_bc30__testmultiplegenomes.RAST.CDS.1579
Subsystem: bis(guanylyl molybdenum cofactor) biosynthesis

1. R_rxn42682, EC 1.14.13.195
   O2 + Nicotinamide adenine dinucleotide phosphate - reduced + Ornithine ⇌ H2O + Nicotinamide adenine dinucleotide phosphate + (2S)-2-azaniumyl-5-(hydroxyamino)pentanoate  (cytosol)
   Genes: Pseudomonas_E_iridis_S35_bc30__testmultiplegenomes.RAST.CDS.3589 or Pseudomonas_E_iridis_S35_bc30__testmultiplegenomes.RAST.CDS.3589
Subsystem: pyoverdine I biosynthesis

1. arsenite proton antiport
   H+ [extracellular space] + Arsenite [cytosol] ⇌ H+ [cytosol] + Arsenite [extracellular space]
   Genes: Pseudomonas_E_iridis_S35_bc30__testmultiplegenomes.RAST.CDS.3078
Subsystem: arsenic detoxification (yeast)

1. R_rxn43581, EC 1.17.7.3
   H2O + 1-hydroxy-2-methyl-2-(E)-butenyl 4-diphosphate + Oxidized-flavodoxins ⇌ 2 H+ + 2-C-methyl-D-erythritol 2,4-cyclodiphosphate + Reduced-flavodoxins  (cytosol)
   Genes: Pseudomonas_E_iridis_S35_bc30__testmultiplegenomes.RAST.CDS.897
Subsystem: methylerythritol phosphate pathway I

1. R_rxn46184, EC 1.2.7.12
   H2O + 2 Oxidized ferredoxin + Formyl-methanofurans ⇌ H+ + CO2 + 2 Reduced ferredoxin + Methanofurans  (cytosol)
   Genes: Pseudomonas_E_iridis_S35_bc30__testmultiplegenomes.RAST.CDS.5665
Subsystem: methanogenesis from H2 and CO2

1. R_rxn46365, EC 6.3.2.29
   ATP + L-Aspartate + [L-4-(L-arginin-2-N-yl)aspartate]3 ⇌ H+ + ADP + Phosphate + cyanophycin primer-L-aspartate  (cytosol)
   Genes: Pseudomonas_E_iridis_S35_bc30__testmultiplegenomes.RAST.CDS.1442
Subsystem: cyanophycin metabolism

1. R_rxn46694, EC 2.5.1.129
   Reduced FMN + DMAP ⇌ Phosphate + 3,3,4,5-tetramethyl-7-[(2S,3S,4R)-2,3,4-trihydroxy-5-(phosphonatooxy)pentyl]-2,3-dihydro-1H,7H-naphtho[1,8-fg]pteridine-9,11(8H,10H)-dione  (cytosol)
   Genes: Pseudomonas_E_iridis_S35_bc30__testmultiplegenomes.RAST.CDS.2051 or Pseudomonas_E_iridis_S35_bc30__testmultiplegenomes.RAST.CDS.501
Subsystem: prenylated FMNH2 biosynthesis